Neisseria_meningitidis_MC58_SEED_model (yw595/SEED): Histidine Biosynthesis
Organism: Neisseria meningitidis MC58
9 reactions and 10 genes.

1. 5-Amino-2-oxopentanoate:2-oxoglutarate aminotransferase, EC 2.6.1.9
   2-Oxoglutarate + L-histidinol-phosphate <=> L-Glutamate + imidazole acetol-phosphate  (cytosol)
   Genes: peg.1522

2. L-Histidinol-phosphate phosphohydrolase, EC 3.1.3.15
   H2O + L-histidinol-phosphate => Phosphate + H+ + L-Histidinol  (cytosol)
   Genes: peg.1958

3. L-Histidinol:NAD+ oxidoreductase, EC 1.1.1.23
   NAD + L-Histidinol <=> NADH + H+ + L-Histidinal  (cytosol)
   Genes: peg.1521

4. L-Histidinal:NAD+ oxidoreductase, EC 1.1.1.23
   H2O + NAD + L-Histidinal <=> NADH + 2 H+ + L-Histidine  (cytosol)
   Genes: peg.1521

5. 1-(5-Phospho-D-ribosyl)-ATP:pyrophosphate phosphoribosyl-transferase, EC 2.4.2.17
   ATP + PRPP => PPi + Phosphoribosyl-ATP  (cytosol)
   Genes: peg.1519 and peg.790

6. Phosphoribosyl-ATP pyrophosphohydrolase, EC 3.6.1.31
   H2O + Phosphoribosyl-ATP => PPi + Phosphoribosyl-AMP  (cytosol)
   Genes: peg.581 and peg.604

7. 1-(5-phospho-D-ribosyl)-AMP 1,6-hydrolase, EC 3.5.4.19
   H2O + Phosphoribosyl-AMP <=> phosphoribosylformiminoaicar-phosphate  (cytosol)
   Genes: peg.581 and peg.604

8. Imidazole-glycerol-3-phosphate synthase, EC 2.4.2.-, 4.1.3.-, 4.3.2.10
   L-Glutamine + phosphoribulosylformimino-AICAR-phosphate => L-Glutamate + H+ + D-erythro-imidazol-glycerol-phosphate + AICAR  (cytosol)
   Genes: peg.605 and peg.607

9. D-erythro-1-(Imidazol-4-yl)glycerol 3-phosphate hydro-lyase, EC 4.2.1.19
   D-erythro-imidazol-glycerol-phosphate => H2O + imidazole acetol-phosphate  (cytosol)
   Genes: peg.1523

Genes: peg.1522, peg.1958, peg.1521, peg.1519, peg.790, peg.581, peg.604, peg.1523, peg.605, peg.607